One subsystem of AGORA2 Salmonella enterica subsp enterica serovar Newport str CVM 19567, a genome-scale metabolic model of Salmonella enterica subsp enterica serovar Newport str CVM 19567, version 2.01: 30 reactions and 60 genes.

1. alpha-D-mannosyl-3-phosphoglycerate phosphohydrolase
   2-(alpha-D-Mannosyl)-3-phosphoglycerate + H2O <-> H+ + 2(alpha-D-Mannosyl)-D-glycerate + phosphate  (cytosol)
   Genes: WP_031609357.1

2. ATP:erythritol 4-phosphotransferase
   ATP + Erythritol <-> ADP + D-Erythritol 4-phosphate  (cytosol)
   Genes: SEEN567_RS44025 or WP_000136809.1

3. Fructose-2, 6-Bisphosphate 2-Phosphatase, EC 3.1.3.46
   beta-D-fructofuranose 2,6-bisphosphate(4-) + H2O -> D-Fructose 6-phosphate + phosphate  (cytosol)
   Genes: SEEN567_RS25790 or SEEN567_RS43935 or SEEN567_RS40725
   KEGG R02731; MetaNetX MNXR99466

4. ADP:D-fructose-6-phosphate 1-phosphotransferase
   ADP + D-Fructose 6-phosphate <-> AMP + D-Fructose 1,6-bisphosphate + H+  (cytosol)
   Genes: SEEN567_RS29255 or WP_001520529.1 or SEEN567_RS42400 or WP_000350272.1 or WP_000844728.1

5. mannitol-1-phosphate 5-dehydrogenase, EC 1.1.1.17
   D-Mannitol 1-phosphate + NAD+ <-> D-Fructose 6-phosphate + H+ + NADH  (cytosol)
   Genes: (WP_031606922.1 or SEEN567_RS36480) or (SEEN567_RS36480 or WP_031606922.1)
   MetaNetX MNXR83262

6. Mannose-6-Phosphate Isomerase, EC 5.3.1.8
   D-Mannose 6-phosphate <-> D-Fructose 6-phosphate  (cytosol)
   Genes: WP_001170623.1 or SEEN567_RS27345 or SEEN567_RS44100 or SEEN567_RS38635 or SEEN567_RS27230
   KEGG R01819; MetaNetX MNXR101382

7. sorbitol-6-phosphate dehydrogenase, EC 1.1.1.140
   NAD+ + D-Sorbitol 6-phosphate <-> D-Fructose 6-phosphate + H+ + NADH  (cytosol)
   Genes: SEEN567_RS39355 or SEEN567_RS39355
   MetaNetX MNXR84172

8. L-fucose isomerase, EC 5.3.1.25
   L-fucose <-> L-fuculose  (cytosol)
   Genes: SEEN567_RS29825 or WP_000724126.1
   MetaNetX MNXR2192

9. L-fuculokinase, EC 2.7.1.51
   ATP + L-fuculose -> ADP + L-Fuculose 1-phosphate + H+  (cytosol)
   Genes: SEEN567_RS29830 or WP_000806790.1
   MetaNetX MNXR2193

10. L-fuculose 1-phosphate aldolase, EC 4.1.2.17
   L-Fuculose 1-phosphate <-> Dihydroxyacetone phosphate + (S)-lactaldehyde  (cytosol)
   Genes: SEEN567_RS29815 or SEEN567_RS31230
   MetaNetX MNXR82812

11. D-Fructose 1-Phosphate D-Glyceraldehyde-3-Phosphate-Lyase, EC 4.1.2.13
   D-Fructose 1-phosphate <-> Dihydroxyacetone phosphate + D-Glyceraldehyde  (cytosol)
   Genes: SEEN567_RS30290
   Rhea 30854; KEGG R02568; MetaNetX MNXR99460

12. Rhamnulose-1-phosphate aldolase, EC 4.1.2.19
   L-Rhamnulose 1-phosphate <-> Dihydroxyacetone phosphate + (S)-lactaldehyde  (cytosol)
   Genes: SEEN567_RS44460 or WP_001179685.1
   MetaNetX MNXR84117

13. Triokinase, EC 2.7.1.28
   ATP + D-Glyceraldehyde -> ADP + Glyceraldehyde 3-phosphate + H+  (cytosol)
   Genes: WP_000706482.1 or WP_000706331.1 or WP_000706374.1 or SEEN567_RS29745 or SEEN567_RS40580 or SEEN567_RS42585
   KEGG R01059; MetaNetX MNXR104940

14. Fucokinase, EC 2.7.1.52
   ATP + L-fucose -> ADP + L-Fucose 1-phosphate + H+  (cytosol)
   Genes: WP_000091249.1 or SEEN567_RS26745
   MetaNetX MNXR99595

15. mannose-1-phosphate guanylyltransferase, EC 2.7.7.13
   GTP + H+ + D-Mannose 1-phosphate -> GDP-alpha-D-mannose(2-) + Diphosphate  (cytosol)
   Genes: WP_000040079.1 or WP_000040079.1
   Rhea 15232; KEGG R00885; MetaNetX MNXR101375

16. GDP-D-Mannose Dehydratase, EC 4.2.1.47
   GDP-alpha-D-mannose(2-) -> GDP-4-dehydro-6-deoxy-alpha-D-mannose(2-) + H2O  (cytosol)
   Genes: WP_000048160.1 or SEEN567_RS27210
   Rhea 23823; KEGG R00888; MetaNetX MNXR100377

17. GDP-L-Fucose Synthase, EC 1.1.1.271
   GDP-4-dehydro-6-deoxy-alpha-D-mannose(2-) + H+ + NADPH -> GDP-L-fucose(2-) + NADP+  (cytosol)
   Genes: SEEN567_RS27215
   Rhea 18888; KEGG R05692; MetaNetX MNXR100108

18. Mannose-1-Phosphate Guanylyltransferase (GDP), EC 2.7.7.22
   GDP + H+ + D-Mannose 1-phosphate -> GDP-alpha-D-mannose(2-) + phosphate  (cytosol)
   Genes: (SEEN567_RS27345 or SEEN567_RS27230) or (SEEN567_RS27345 or SEEN567_RS27230)
   Rhea 12908; KEGG R00883; MetaNetX MNXR101376

19. Alpha-galactosidase (EC 3.2.1.22)
   H2O + mannotriose (beta-1,4) <-> D-Galactose + Melibiose  (cytosol)
   Genes: SEEN567_RS24230
   MetaNetX MNXR79744

20. mannitol:NAD+ 1-oxidoreductase
   D-Mannitol + NAD+ <-> H+ + D-Mannose + NADH  (cytosol)
   Genes: WP_000965540.1

21. Hexokinase (D-Mannose:ATP), EC 2.7.1.1, 2.7.1.7
   ATP + D-Mannose -> ADP + H+ + D-Mannose 6-phosphate  (cytosol)
   Rhea 11031; KEGG R01326; MetaNetX MNXR95795

22. Phosphomannomutase, EC 5.4.2.8
   D-Mannose 1-phosphate <-> D-Mannose 6-phosphate  (cytosol)
   Genes: SEEN567_RS27235 or SEEN567_RS27350 or WP_000790545.1
   Rhea 11143; KEGG R01818; MetaNetX MNXR101729

23. L-rhamnose isomerase, EC 5.3.1.14
   L-Rhamnose <-> L-Rhamnulose  (cytosol)
   Genes: (SEEN567_RS44455 or WP_000211454.1) or (SEEN567_RS44455 or WP_000211454.1)
   MetaNetX MNXR4630

24. rhamnulokinase, EC 2.7.1.5
   ATP + L-Rhamnulose -> ADP + H+ + L-Rhamnulose 1-phosphate  (cytosol)
   Genes: SEEN567_RS44450 or WP_000143957.1
   MetaNetX MNXR4631

25. D-Sorbitol Dehydrogenase (D-Fructose Producing), EC 1.1.1.14, 1.1.1.15
   NAD+ + D-glucitol -> D-Fructose + H+ + NADH  (cytosol)
   KEGG R00875; MetaNetX MNXR104283

26. Hexokinase (D-Fructose:ATP), EC 2.7.1.1, 2.7.1.4
   ATP + D-Fructose -> ADP + D-Fructose 6-phosphate + H+  (cytosol)
   Genes: SEEN567_RS44115 or WP_001219277.1
   KEGG R00867; MetaNetX MNXR100614

27. Ketohexokinase, EC 2.7.1.3
   ATP + D-Fructose -> ADP + D-Fructose 1-phosphate + H+  (cytosol)
   Genes: SEEN567_RS23490
   Rhea 18148; KEGG R00866; MetaNetX MNXR100936

28. xylose isomerase, EC 5.3.1.5
   D-glucose <-> D-Fructose  (cytosol)
   Genes: (SEEN567_RS36595 or WP_001149561.1) or (SEEN567_RS23855 or WP_000790025.1)
   MetaNetX MNXR93649

29. salicylaldehyde:NAD+ oxidoreductase
   H2O + NAD+ + Salicylaldehyde <-> 2 H+ + NADH + Salicylic acid, o-Hydroxybenzoic acid  (cytosol)
   Genes: WP_000799940.1 or WP_001289141.1 or SEEN567_RS37180

30. L-sorbose 1-phosphate reductase, EC 1.1.1.-
   NADPH + L-Sorbose 1-phosphate <-> NADP+ + D-Sorbitol 6-phosphate  (cytosol)
   Genes: WP_000853169.1
   MetaNetX MNXR59462

Subsystem: Fructose and mannose metabolism